33031.0 (lanl/friendlyNets): Nicotinate and nicotinamide metabolism
Organism: Peptoniphilus lacrimalis
15 reactions and 16 genes.
The model file names no subsystems; reactions are grouped by the subsystem or pathway that their identifiers have in BiGG, VMH, KEGG or MetaCyc, so a group may be only a fragment of its pathway.

reaction | equation | compartment | EC | gene rule | PMID
Nicotinamide ribonucleotide phosphohydrolase | Nicotinamide ribonucleotide + H2O -> N-Ribosylnicotinamide + Phosphate | cytosol | 3.1.3.5 | SUB56710.1 or SUB56297.1 | -
N-Ribosylnicotinamide:orthophosphate ribosyltransferase | Phosphate + N-Ribosylnicotinamide <-> H+ + Nicotinamide + Ribose 1-phosphate | cytosol | 2.4.2.1 | SUB57042.1 or SUB57042.1 | -
Nicotinamide amidohydrolase | Nicotinamide + H2O -> Niacin + NH3 | cytosol | 3.5.1.19, 3.5.1.4 | SUB56304.1 | -
nicotinic acid mononucleotide pyrophosphorylase | H2O + ATP + PRPP + Niacin -> ADP + Phosphate + PPi + H+ + Nicotinate ribonucleotide | cytosol | 2.4.2.11, 6.3.4.21 | SUB57938.1 | -
Nicotinate D-ribonucleotide phosphohydrolase | Nicotinate ribonucleotide + H2O -> Nicotinate D-ribonucleoside + Phosphate | cytosol | 3.1.3.5 | SUB56570.1 or SUB56297.1 or SUB56710.1 | -
Nicotinate D-ribonucleoside:orthophosphate ribosyltransferase | Phosphate + Nicotinate D-ribonucleoside <-> H+ + Niacin + Ribose 1-phosphate | cytosol | 2.4.2.1 | SUB57042.1 | -
Nicotinate D-ribonucleotide:diphosphate phosphoribosyltransferase | PPi + Nicotinate ribonucleotide <-> PRPP + Niacin | cytosol | 2.4.2.11 | SUB57938.1 | -
Nicotinate-nucleotide:pyrophosphate phosphoribosyltransferase (carboxylating) | H+ + PRPP + Quinolinate -> CO2 + PPi + Nicotinate ribonucleotide | cytosol | 2.4.2.19 | SUB57263.1 | -
Nicotinamide-D-ribonucleotide amidohydrolase | H2O + Nicotinamide ribonucleotide <-> NH3 + Nicotinate ribonucleotide | cytosol | 3.5.1.42 | SUB57129.1 | -
ATP:nicotinamide-nucleotide adenylyltransferase | ATP + Nicotinate ribonucleotide <-> Deamido-NAD + PPi | cytosol | 2.7.7.1, 2.7.7.18 | SUB57561.1 | -
deamido-NAD+:ammonia ligase (AMP-forming) | ATP + NH3 + Deamido-NAD -> NAD + PPi + AMP + 2 H+ | cytosol | 6.3.1.5, 6.3.5.1 | SUB67300.1 or SUB57669.1 or SUB67301.1 or SUB67297.1 | -
ATP:nicotinamide-nucleotide adenylyltransferase | ATP + Nicotinamide ribonucleotide -> NAD + PPi | cytosol | 2.7.7.1, 2.7.7.18 | SUB57561.1 | -
ATP:NAD+ 2'-phosphotransferase | ATP + NAD -> NADP + ADP + H+ | cytosol | 2.7.1.23 | SUB56669.1 | -
L-aspartate:oxygen oxidoreductase | O2 + L-Aspartate -> H2O2 + H+ + Iminoaspartate | cytosol | 1.4.3.16 | SUB57262.1 | -
glycerone phosphate:iminosuccinate alkyltransferase (cyclizing) | Iminoaspartate + Glycerone-phosphate -> Quinolinate + 2 H2O + Phosphate | cytosol | 2.5.1.72 | SUB57261.1 | -